Reactions with no subsystem in Homo sapiens (part 16 of 100)
Subsystem of ecHuman-GEM-integrated (HanhanXioyoge/ECOMAP), a genome-scale metabolic model of Homo sapiens. It holds 24260 reactions and 1890 genes.

- gamma-carboxyethyl-hydroxychroman + UDP-glucuronate -> gamma-CEHC-glucuronide + UDP in the cytosol. MAR06490_EXP_1 (EC 2.4.1.17), encoded by UGT2B10.
- gamma-CEHC-glucuronide + H2O -> gamma-carboxyethyl-hydroxychroman + glucuronate + H+ in the cytosol. MAR06492_EXP_1 (EC 3.2.1.31), encoded by KL.
- gamma-carboxyethyl-hydroxychroman + UDP-glucuronate -> gamma-CEHC-glucuronide + UDP in the cytosol. MAR06490_EXP_10 (EC 2.4.1.17), encoded by UGT2B15.
- gamma-CEHC-glucuronide + H2O -> gamma-carboxyethyl-hydroxychroman + glucuronate + H+ in the cytosol. MAR06492_EXP_2 (EC 3.2.1.31), encoded by GUSB.
- gamma-carboxyethyl-hydroxychroman + UDP-glucuronate -> gamma-CEHC-glucuronide + UDP in the cytosol. MAR06490_EXP_11 (EC 2.4.1.17), encoded by UGT2B17.
- gamma-carboxyethyl-hydroxychroman + UDP-glucuronate -> gamma-CEHC-glucuronide + UDP in the cytosol. MAR06490_EXP_12 (EC 2.4.1.17), encoded by UGT2B11.
- gamma-carboxyethyl-hydroxychroman + UDP-glucuronate -> gamma-CEHC-glucuronide + UDP in the cytosol. MAR06490_EXP_13 (EC 2.4.1.17), encoded by UGT1A9.
- gamma-carboxyethyl-hydroxychroman + UDP-glucuronate -> gamma-CEHC-glucuronide + UDP in the cytosol. MAR06490_EXP_14 (EC 2.4.1.17), encoded by UGT1A1.
- gamma-carboxyethyl-hydroxychroman + UDP-glucuronate -> gamma-CEHC-glucuronide + UDP in the cytosol. MAR06490_EXP_15 (EC 2.4.1.17), encoded by UGT1A8.
- gamma-carboxyethyl-hydroxychroman + UDP-glucuronate -> gamma-CEHC-glucuronide + UDP in the cytosol. MAR06490_EXP_16 (EC 2.4.1.17), encoded by UGT1A10.
- gamma-carboxyethyl-hydroxychroman + UDP-glucuronate -> gamma-CEHC-glucuronide + UDP in the cytosol. MAR06490_EXP_17 (EC 2.4.1.17), encoded by UGT1A7.
- gamma-carboxyethyl-hydroxychroman + UDP-glucuronate -> gamma-CEHC-glucuronide + UDP in the cytosol. MAR06490_EXP_18 (EC 2.4.1.17), encoded by UGT1A4.
- gamma-carboxyethyl-hydroxychroman + UDP-glucuronate -> gamma-CEHC-glucuronide + UDP in the cytosol. MAR06490_EXP_19 (EC 2.4.1.17), encoded by UGT1A3.
- gamma-carboxyethyl-hydroxychroman + UDP-glucuronate -> gamma-CEHC-glucuronide + UDP in the cytosol. MAR06490_EXP_2 (EC 2.4.1.17), encoded by UGT2A3.
- gamma-carboxyethyl-hydroxychroman + UDP-glucuronate -> gamma-CEHC-glucuronide + UDP in the cytosol. MAR06490_EXP_20 (EC 2.4.1.17), encoded by UGT1A5.
- gamma-carboxyethyl-hydroxychroman + UDP-glucuronate -> gamma-CEHC-glucuronide + UDP in the cytosol. MAR06490_EXP_3 (EC 2.4.1.17), encoded by UGT2B28.
- gamma-carboxyethyl-hydroxychroman + UDP-glucuronate -> gamma-CEHC-glucuronide + UDP in the cytosol. MAR06490_EXP_4 (EC 2.4.1.17), encoded by UGT3A1.
- gamma-carboxyethyl-hydroxychroman + UDP-glucuronate -> gamma-CEHC-glucuronide + UDP in the cytosol. MAR06490_EXP_5 (EC 2.4.1.17), encoded by UGT2B4.
- gamma-carboxyethyl-hydroxychroman + UDP-glucuronate -> gamma-CEHC-glucuronide + UDP in the cytosol. MAR06490_EXP_6 (EC 2.4.1.17), encoded by UGT1A6.
- gamma-carboxyethyl-hydroxychroman + UDP-glucuronate -> gamma-CEHC-glucuronide + UDP in the cytosol. MAR06490_EXP_7 (EC 2.4.1.17), encoded by UGT3A2.
- gamma-carboxyethyl-hydroxychroman + UDP-glucuronate -> gamma-CEHC-glucuronide + UDP in the cytosol. MAR06490_EXP_8 (EC 2.4.1.17), encoded by UGT2B7.
- gamma-carboxyethyl-hydroxychroman + UDP-glucuronate -> gamma-CEHC-glucuronide + UDP in the cytosol. MAR06490_EXP_9 (EC 2.4.1.17), encoded by UGT2A1.
- gamma-carboxyethyl-hydroxychroman + glucuronate + H+ -> gamma-CEHC-glucuronide + H2O in the cytosol. (reversible) (EC 3.2.1.31), encoded by KL.
- gamma-carboxyethyl-hydroxychroman + glucuronate + H+ -> gamma-CEHC-glucuronide + H2O in the cytosol. (reversible) (EC 3.2.1.31), encoded by GUSB.
- glucuronate + H+ + NADPH -> L-gulonate + NADP+ in the cytosol. L-gulonate:NADP+ 6-oxidoreductase (EC 1.1.1.2), encoded by AKR1A1.
- L-gulonate + NADP+ -> glucuronate + H+ + NADPH in the cytosol. L-gulonate:NADP+ 6-oxidoreductase (reversible) (EC 1.1.1.2), encoded by AKR1A1.
- L-gulonate + NAD+ -> 3-dehydro-L-gulonate + H+ + NADH in the cytosol. L-Gulonate:NAD+ 3-oxidoreductase (reversible), encoded by CRYL1.
- 3-dehydro-L-gulonate + H+ + NADH -> L-gulonate + NAD+ in the cytosol. L-Gulonate:NAD+ 3-oxidoreductase, encoded by CRYL1.
- 3-dehydro-L-gulonate + H+ -> CO2 + L-xylulose in the cytosol. 3-Dehydro-L-gulonate carboxy-lyase, no gene assigned.
- H+ + L-xylulose + NADPH -> NADP+ + xylitol in the cytosol. Xylitol:NADP+ 4-oxidoreductase (L-xylulose-forming) (EC 1.1.1.10), encoded by DCXR.
- NAD+ + xylitol -> H+ + L-xylulose + NADH in the cytosol. xylitol:NAD oxidoreductase (EC 1.1.1.15), encoded by PECR.
- H+ + L-xylulose + NADH -> L-arabitol + NAD+ in the cytosol. L-arabinitol:NAD+ 4-oxidoreductase (L-xylulose-forming), no gene assigned.
- L-arabitol + NAD+ -> H+ + L-xylulose + NADH in the cytosol. L-arabinitol:NAD+ 4-oxidoreductase (L-xylulose-forming) (reversible), no gene assigned.
- CO2 + L-xylulose -> 3-dehydro-L-gulonate + H+ in the cytosol. 3-Dehydro-L-gulonate carboxy-lyase (reversible), no gene assigned.
- H+ + L-xylulose + NADH -> NAD+ + D-Arabitol in the cytosol. L-Arabinitol 4-Dehydrogenase (reversible) (EC 3.1.1.4), no gene assigned.
- NAD+ + D-Arabitol -> H+ + L-xylulose + NADH in the cytosol. L-Arabinitol 4-Dehydrogenase (EC 3.1.1.4), no gene assigned.
- NAD+ + xylitol -> H+ + L-xylulose + NADH in the cytosol. xylitol:NAD oxidoreductase (EC 1.1.1.15), encoded by MECR.
- NADP+ + xylitol -> D-xylose + H+ + NADPH in the cytosol. xylitol:NADP+ oxidoreductase (reversible) (EC 1.1.1.21), encoded by AKR1B1.
- D-xylose + H+ + NADPH -> NADP+ + xylitol in the cytosol. xylitol:NADP+ oxidoreductase (EC 1.1.1.21), encoded by AKR1B1.
- NADP+ + xylitol -> D-xylose + H+ + NADPH in the cytosol. xylitol:NADP+ oxidoreductase (reversible) (EC 1.1.1.21), encoded by AKR1B10.
- D-xylose + H+ + NADPH -> NADP+ + xylitol in the cytosol. xylitol:NADP+ oxidoreductase (EC 1.1.1.21), encoded by AKR1B10.
- NAD+ + xylitol -> D-xylulose + H+ + NADH in the cytosol. xylitol:NAD+ 2-oxidoreductase (D-xylulose-forming) (EC 1.1.1.9), encoded by SORD.
- ATP + D-xylulose -> ADP + D-xylulose-5-phosphate + H+ in the cytosol. ATP:D-xylulose 5-phosphotransferase (reversible) (EC 2.7.1.17), encoded by XYLB.
- D-xylulose-5-phosphate -> ribulose-5-phosphate in the cytosol. D-Ribulose-5-phosphate 3-epimerase (EC 5.1.3.1), encoded by RPEL1.
- ribulose-5-phosphate -> D-xylulose-5-phosphate in the cytosol. D-Ribulose-5-phosphate 3-epimerase (reversible) (EC 5.1.3.1), encoded by RPE.
- D-xylulose-5-phosphate + ribose-5-phosphate -> D-glyceraldehyde 3-phosphate + sedoheptulose-7-phosphate in the cytosol. sedoheptulose-7-phosphate:D-glyceraldehyde-3-phosphate glycolaldehyde transferase (EC 2.2.1.1), encoded by TKTL1.
- D-glyceraldehyde 3-phosphate + NAD+ + Pi -> 1,3-bisphospho-D-glycerate + H+ + NADH in the cytosol. D-glyceraldehyde-3-phosphate:NAD+ oxidoreductase (phosphorylating) (reversible) (EC 1.2.1.12), encoded by GAPDHS.
- 1,3-bisphospho-D-glycerate + ADP -> 3-phospho-D-glycerate + ATP in the cytosol. ATP:3-phospho-D-glycerate 1-phosphotransferase (EC 2.7.2.3), encoded by CRISP3.
- 3-phospho-D-glycerate -> 2-phospho-D-glycerate in the cytosol. D-phosphoglycerate 2,3-phosphomutase (reversible) (EC 5.4.2.11), encoded by BPGM.
- 2-phospho-D-glycerate -> H2O + PEP in the cytosol. 2-phospho-D-glycerate hydro-lyase (phosphoenolpyruvate-forming) (EC 4.2.1.11), encoded by ENO2.
- H+ + PEP + UDP -> pyruvate + UTP in the cytosol. UTP:pyruvate 2-O-phosphotransferase (EC 2.7.1.40), encoded by PKM.
- H+ + NADH + pyruvate -> D-lactate + NAD+ in the cytosol. (R)-Lactate:NAD+ oxidoreductase (reversible) (EC 1.1.2.4), encoded by LDHD.
- methionine + pyruvate -> alanine + 4-Methyl-Thio-Oxo-Butyrate in the cytosol. Methionine Transaminase (EC 3.1.1.3), no gene assigned.
- H+ + 4-Methyl-Thio-Oxo-Butyrate -> CO2 + 3-Methyl-Thio-Propionate in the cytosol. Methionine Decarboxylase (EC 3.1.1.3), no gene assigned.
- ADP + UTP -> ATP + UDP in the cytosol. ATP:UDP phosphotransferase (EC 2.7.4.6), encoded by NME3.
- ADP + UTP -> ATP + UDP in the cytosol. ATP:UDP phosphotransferase (EC 2.7.4.6), encoded by NME4.
- ADP + UTP -> ATP + UDP in the cytosol. ATP:UDP phosphotransferase (EC 2.7.4.6), encoded by NME7.
- ADP + UTP -> ATP + UDP in the cytosol. ATP:UDP phosphotransferase (EC 2.7.4.6), encoded by NME6.
- ADP + UTP -> ATP + UDP in the cytosol. ATP:UDP phosphotransferase (EC 2.7.4.6), encoded by NME1.
- ADP + UTP -> ATP + UDP in the cytosol. ATP:UDP phosphotransferase (EC 2.7.4.6), encoded by NME2.
- ATP + NH3 + UTP -> ADP + CTP + H+ + Pi in the cytosol. UTP:ammonia ligase (ADP-forming) (EC 6.3.4.2), encoded by CTPS2.
- CTP + dCMP -> CDP + dCDP in the cytosol. (reversible) (EC 2.7.4.14), encoded by CMPK1.
- CDP + UDP -> CTP + UMP in the cytosol. MAR07863 (EC 2.7.4.14), encoded by CMPK1.
- CMP + CTP -> 2 CDP in the cytosol. (reversible) (EC 2.7.4.14), encoded by CMPK1.
- CDP + dGDP -> CMP + dGTP in the cytosol. MAR08448 (EC 2.7.4.14), encoded by CMPK1.
- 2 CDP -> CMP + CTP in the cytosol. MAR08465 (EC 2.7.4.14), encoded by CMPK1.
- CDP + UDP -> CMP + UTP in the cytosol. MAR08467 (EC 2.7.4.14), encoded by CMPK1.
- ATP + NH3 + UTP -> ADP + CTP + H+ + Pi in the cytosol. UTP:ammonia ligase (ADP-forming) (EC 6.3.4.2), encoded by CTPS1.
- H+ + N-acetylglucosamine-1-phosphate + UTP -> PPi + UDP-N-acetylglucosamine in the cytosol. MAR04158_EXP_2 (EC 2.7.7.23), encoded by UAP1L1.
- H2O + UDP-N-acetylglucosamine -> H+ + N-acetyl-D-mannosamine + UDP in the cytosol. UDP-N-acetyl-D-glucosamine 2-epimerase (EC 5.1.3.14), encoded by GNE.
- ATP + N-acetyl-D-mannosamine -> ADP + H+ + N-acetylmannosamine-6-phosphate in the cytosol. ATP:N-acyl-D-mannosamine 6-phosphotransferase (EC 2.7.1.60), encoded by GNE.
- H2O + N-acetylmannosamine-6-phosphate + PEP -> N-acetylneuraminate-9-phosphate + Pi in the cytosol. phosphoenolpyruvate:N-acetyl-D-mannosamine-6-phosphate C-(1-carboxyvinyl)transferase (phosphate-hydrolysing, 2-carboxy-2-oxoethyl-forming) (EC 2.5.1.56, 2.5.1.57), encoded by NANS.
- H2O + N-acetylneuraminate-9-phosphate -> N-acetylneuraminate + Pi in the cytosol. N-Acetylneuraminate 9-phosphate phosphohydrolase (EC 3.1.3.29), encoded by NANP.
- dolichyl-phosphate + UDP-N-acetylglucosamine -> N-acetyl-D-glucosaminyldiphosphodolichol + UMP in the cytosol. UDP-N-acetyl-D-glucosamine:dolichyl-phosphate N-acetyl-D-glucosamine phosphotransferase (EC 2.7.8.15), encoded by DPAGT1.
- N-acetyl-D-glucosaminyldiphosphodolichol + UDP-N-acetylglucosamine -> H+ + N,N-chitobiosyldiphosphodolichol + UDP in the cytosol. MAR07265_EXP_1 (EC 2.4.1.141), encoded by ALG13.
- N-acetyl-D-glucosaminyldiphosphodolichol + UDP-N-acetylglucosamine -> H+ + N,N-chitobiosyldiphosphodolichol + UDP in the cytosol. MAR07265_EXP_2 (EC 2.4.1.141), encoded by ALG14.
- H2O + UMP -> Pi + uridine in the cytosol. uridine 5'-monophosphate phosphohydrolase (EC 3.1.3.5), encoded by NT5C3A.
- Pi + uridine -> ribose-1-phosphate + uracil in the cytosol. uridine:phosphate alpha-D-ribosyltransferase (EC 2.4.2.3), encoded by UPP1.
- hypoxanthine + ribose-1-phosphate -> inosine + Pi in the cytosol. inosine:phosphate alpha-D-ribosyltransferase (reversible) (EC 2.4.2.1), encoded by PNP.
- ATP + inosine -> ADP + H+ + IMP in the cytosol. Insosine Kinase, no gene assigned.
- H2O + IMP + NAD+ -> H+ + NADH + xanthosine-5-phosphate in the cytosol. IMP:NAD+ oxidoreductase (EC 1.1.1.205), encoded by IMPDH2.
- ATP + NH3 + xanthosine-5-phosphate -> AMP + GMP + H+ + PPi in the cytosol. Xanthosine-5'-phosphate:ammonia ligase (AMP-forming) (EC 6.3.4.1), encoded by GMPS.
- ATP + GMP -> ADP + GDP in the cytosol. ATP:GMP phosphotransferase (reversible) (EC 2.7.4.8), encoded by GUK1.
- GMP + H+ + NADPH -> IMP + NADP+ + NH3 in the cytosol. inosine-5'-phosphate:NADP+ oxidoreductase (aminating) (EC 1.7.1.7), encoded by GMPR2.
- aspartate + GTP + IMP -> adenylosuccinate + GDP + 2 H+ + Pi in the cytosol. IMP:L-aspartate ligase (GDP-forming) (EC 6.3.4.4), encoded by ADSS2.
- adenylosuccinate -> AMP + fumarate in the cytosol. N6-(1,2-dicarboxyethyl)AMP AMP-lyase (fumarate-forming) (reversible) (EC 4.3.2.2), encoded by TNRC6B.
- AMP + fumarate -> adenylosuccinate in the cytosol. N6-(1,2-dicarboxyethyl)AMP AMP-lyase (fumarate-forming) (EC 4.3.2.2), encoded by TNRC6B.
- adenylosuccinate -> AMP + fumarate in the cytosol. N6-(1,2-dicarboxyethyl)AMP AMP-lyase (fumarate-forming) (reversible) (EC 4.3.2.2), encoded by ADSL.
- AMP + fumarate -> adenylosuccinate in the cytosol. N6-(1,2-dicarboxyethyl)AMP AMP-lyase (fumarate-forming) (EC 4.3.2.2), encoded by ADSL.
- aspartate + GTP + IMP -> adenylosuccinate + GDP + 2 H+ + Pi in the cytosol. IMP:L-aspartate ligase (GDP-forming) (EC 6.3.4.4), encoded by ADSS1.
- H2O + IMP -> inosine + Pi in the cytosol. inosine 5'-monophosphate phosphohydrolase (EC 3.1.3.5), encoded by ACP3.
- H2O + IMP -> inosine + Pi in the cytosol. inosine 5'-monophosphate phosphohydrolase (EC 3.1.3.5), encoded by NT5M.
- H2O + IMP -> inosine + Pi in the cytosol. inosine 5'-monophosphate phosphohydrolase (EC 3.1.3.5), encoded by NT5C2.
- H2O + IMP -> inosine + Pi in the cytosol. inosine 5'-monophosphate phosphohydrolase (EC 3.1.3.5), encoded by NT5C1A.
- H2O + IMP -> inosine + Pi in the cytosol. inosine 5'-monophosphate phosphohydrolase (EC 3.1.3.5), encoded by NT5C3A.
- H2O + IMP -> inosine + Pi in the cytosol. inosine 5'-monophosphate phosphohydrolase (EC 3.1.3.5), encoded by NT5C.
- H2O + IMP -> inosine + Pi in the cytosol. inosine 5'-monophosphate phosphohydrolase (EC 3.1.3.5), encoded by NT5E.
- H2O + IMP -> inosine + Pi in the cytosol. inosine 5'-monophosphate phosphohydrolase (EC 3.1.3.5), encoded by NT5C3B.
- H2O + IMP -> inosine + Pi in the cytosol. inosine 5'-monophosphate phosphohydrolase (EC 3.1.3.5), encoded by RBAK.
- H2O + IMP -> inosine + Pi in the cytosol. inosine 5'-monophosphate phosphohydrolase (EC 3.1.3.5), encoded by NT5C1B.
- IMP + PPi -> hypoxanthine + PRPP in the cytosol. IMP:diphosphate phospho-D-ribosyltransferase (EC 2.4.2.8), encoded by HPRT1.
- H2O + hypoxanthine + NAD+ -> H+ + NADH + xanthine in the cytosol. hypoxanthine:NAD+ oxidoreductase (EC 1.17.1.4), encoded by XDH.
- H2O + NAD+ + xanthine -> H+ + NADH + urate in the cytosol. xanthine:NAD+ oxidoreductase (EC 1.17.1.4), encoded by XDH.
- urate -> H+ + urate radical in the cytosol. MAR03167 (EC 2.5.1.18), no gene assigned.
- H2O + urate radical -> hydroxide + urate in the cytosol. MAR06605, no gene assigned.
- gamma-tocopheroxyl-radical + hydroxide -> 8alpha-hydroxy-gamma-tocopherone in the cytosol. (reversible), no gene assigned.
- 8alpha-hydroxy-gamma-tocopherone + H+ -> gamma-tocopheroxyl-radical + H2O in the cytosol. (reversible) (EC 1.3.3.6), no gene assigned.
- gamma-tocopheroxyl-radical + H2O -> 8alpha-hydroxy-gamma-tocopherone + H+ in the cytosol. MAR04007 (EC 1.3.3.6), no gene assigned.
- 8alpha-hydroxy-gamma-tocopherone -> gamma-tocopheroxyl-radical + hydroxide in the cytosol. MAR06457, no gene assigned.
- gamma-tocopheroxyl-radical + H+ -> gamma-tocopherol in the cytosol. MAR06456, no gene assigned.
- gamma-tocopherol -> gamma-tocopheroxyl-radical + H+ in the cytosol. (reversible), no gene assigned.
- gamma-tocopheroxyl-radical + nitrite -> 5-nitro-gamma-tocopherol in the cytosol. (reversible), no gene assigned.
- 5-nitro-gamma-tocopherol -> gamma-tocopheroxyl-radical + nitrite in the cytosol. MAR06459, no gene assigned.
- 5-nitro-gamma-tocopherol + H2O -> gamma-tocopherol + H+ + peroxynitrite in the cytosol. MAR06460, no gene assigned.
- gamma-tocopherol + H+ + peroxynitrite -> 5-nitro-gamma-tocopherol + H2O in the cytosol. (reversible), no gene assigned.
- gamma-tocopherol + H+ + NADPH + O2 -> 13-hydroxy-gamma-tocopherol + H2O + NADP+ in the cytosol. MAR06464_EXP_1 (EC 1.14.13.30), encoded by CYP4F11.
- 13-hydroxy-gamma-tocopherol + H+ + 2 NADPH + 2 O2 -> 13-carboxy-gamma-tocopherol + 3 H2O + 2 NADP+ in the cytosol. MAR06466_EXP_1 (EC 1.14.13.30), encoded by CYP4F11.
- 13-hydroxy-gamma-tocopherol + H+ + 2 NADPH + 2 O2 -> 13-carboxy-gamma-tocopherol + 3 H2O + 2 NADP+ in the cytosol. MAR06466_EXP_2 (EC 1.14.13.30), encoded by CYP4F22.
- 13-hydroxy-gamma-tocopherol + H+ + 2 NADPH + 2 O2 -> 13-carboxy-gamma-tocopherol + 3 H2O + 2 NADP+ in the cytosol. MAR06466_EXP_3 (EC 1.14.13.30), encoded by CYP4F2.
- 13-hydroxy-gamma-tocopherol + H+ + 2 NADPH + 2 O2 -> 13-carboxy-gamma-tocopherol + 3 H2O + 2 NADP+ in the cytosol. MAR06466_EXP_4 (EC 1.14.13.30), encoded by CYP4F8.
- 13-hydroxy-gamma-tocopherol + H+ + 2 NADPH + 2 O2 -> 13-carboxy-gamma-tocopherol + 3 H2O + 2 NADP+ in the cytosol. MAR06466_EXP_5 (EC 1.14.13.30), encoded by CYP4F3.
- gamma-tocopherol + H+ + NADPH + O2 -> 13-hydroxy-gamma-tocopherol + H2O + NADP+ in the cytosol. MAR06464_EXP_2 (EC 1.14.13.30), encoded by CYP4F22.
- gamma-tocopherol + H+ + NADPH + O2 -> 13-hydroxy-gamma-tocopherol + H2O + NADP+ in the cytosol. MAR06464_EXP_3 (EC 1.14.13.30), encoded by CYP4F2.
- gamma-tocopherol + H+ + NADPH + O2 -> 13-hydroxy-gamma-tocopherol + H2O + NADP+ in the cytosol. MAR06464_EXP_4 (EC 1.14.13.30), encoded by CYP4F8.
- gamma-tocopherol + H+ + NADPH + O2 -> 13-hydroxy-gamma-tocopherol + H2O + NADP+ in the cytosol. MAR06464_EXP_5 (EC 1.14.13.30), encoded by CYP4F3.
- hydroxide + urate -> H2O + urate radical in the cytosol. (reversible), no gene assigned.
- H2O + urate radical -> hydroxyl radical + urate in the cytosol. MAR06607, no gene assigned.
- hydroxyl radical + urate -> H2O + urate radical in the cytosol. (reversible), no gene assigned.
- hydroxyl radical -> hydroxide in the cytosol. (reversible), no gene assigned.
- hydroxide -> hydroxyl radical in the cytosol. MAR06608, no gene assigned.
- H2O2 + urate -> alloxan + 2 H+ + urea in the cytosol. MAR06602_EXP_1 (EC 1.11.1.7), encoded by PRDX6.
- alloxan + 2 H+ + urea -> H2O2 + urate in the cytosol. (reversible) (EC 1.11.1.7), encoded by PRDX6.
- H2O2 + urate -> alloxan + 2 H+ + urea in the cytosol. MAR06602_EXP_2 (EC 1.11.1.7), encoded by EPX.
- alloxan + 2 H+ + urea -> H2O2 + urate in the cytosol. (reversible) (EC 1.11.1.7), encoded by EPX.
- H2O2 + urate -> alloxan + 2 H+ + urea in the cytosol. MAR06602_EXP_3 (EC 1.11.1.7), encoded by PXDN.
- alloxan + 2 H+ + urea -> H2O2 + urate in the cytosol. (reversible) (EC 1.11.1.7), encoded by PXDN.
- H2O2 + urate -> alloxan + 2 H+ + urea in the cytosol. MAR06602_EXP_4 (EC 1.11.1.7), encoded by LPO.
- alloxan + 2 H+ + urea -> H2O2 + urate in the cytosol. (reversible) (EC 1.11.1.7), encoded by LPO.
- monodehydroascorbate + urate -> ascorbate + urate radical in the cytosol. (reversible), no gene assigned.
- H2O + O2 + urate -> 5-hydroxyisourate + H2O2 in the cytosol. urate:oxygen oxidoreductase (EC 1.7.3.3), no gene assigned.
- 5-hydroxyisourate + H2O -> allantoin + CO2 in the cytosol. MAR06610, no gene assigned.
- 5-hydroxyisourate + H2O2 -> H2O + O2 + urate in the cytosol. urate:oxygen oxidoreductase (reversible) (EC 1.7.3.3), no gene assigned.
- H2O + O2 + xanthine -> H2O2 + urate in the cytosol. Xanthine:oxygen oxidoreductase (EC 1.17.3.2), encoded by XDH.
- ribose-1-phosphate + xanthine -> Pi + xanthosine in the cytosol. xanthosine:orthophosphate ribosyltransferase (reversible) (EC 2.4.2.1), encoded by PNP.
- Pi + xanthosine -> ribose-1-phosphate + xanthine in the cytosol. xanthosine:orthophosphate ribosyltransferase (EC 2.4.2.1), encoded by PNP.
- ribose-1-phosphate + uracil -> Pi + uridine in the cytosol. uridine:phosphate alpha-D-ribosyltransferase (reversible) (EC 2.4.2.3), encoded by UPP2.
- ATP + uridine -> ADP + H+ + UMP in the cytosol. ATP:uridine 5'-phosphotransferase (EC 2.7.1.48), encoded by UCK1.
- H2O + UMP -> Pi + uridine in the cytosol. uridine 5'-monophosphate phosphohydrolase (EC 3.1.3.5), encoded by NT5C.
- ATP + uridine -> ADP + H+ + UMP in the cytosol. ATP:uridine 5'-phosphotransferase (EC 2.7.1.48), encoded by UCK2.
- H2O + UMP -> Pi + uridine in the cytosol. uridine 5'-monophosphate phosphohydrolase (EC 3.1.3.5), encoded by NT5E.
- ATP + uridine -> ADP + H+ + UMP in the cytosol. ATP:uridine 5'-phosphotransferase (EC 2.7.1.48), encoded by UCKL1.
- H2O + UMP -> Pi + uridine in the cytosol. uridine 5'-monophosphate phosphohydrolase (EC 3.1.3.5), encoded by NT5C3B.
- GTP + uridine -> GDP + H+ + UMP in the cytosol. GTP:uridine 5'-phosphotransferase (EC 2.7.1.48), encoded by UCK1.
- H2O + UMP -> Pi + uridine in the cytosol. uridine 5'-monophosphate phosphohydrolase (EC 3.1.3.5), encoded by NT5C1B.
- GTP + uridine -> GDP + H+ + UMP in the cytosol. GTP:uridine 5'-phosphotransferase (EC 2.7.1.48), encoded by UCK2.
- H2O + UMP -> Pi + uridine in the cytosol. uridine 5'-monophosphate phosphohydrolase (EC 3.1.3.5), encoded by NT5M.
- GTP + uridine -> GDP + H+ + UMP in the cytosol. GTP:uridine 5'-phosphotransferase (EC 2.7.1.48), encoded by UCKL1.
- ATP + UMP -> ADP + UDP in the cytosol. ATP:UMP phosphotransferase (reversible) (EC 2.7.4.14, 2.7.4.4), encoded by CMPK1.
- UMP + UTP -> 2 UDP in the cytosol. (reversible) (EC 2.7.4.14), encoded by CMPK1.
- GTP + UMP -> GDP + UDP in the cytosol. (reversible) (EC 2.7.4.14), encoded by CMPK1.
- dATP + UMP -> dADP + UDP in the cytosol. (reversible) (EC 2.7.4.14), encoded by CMPK1.
- dUTP + uridine -> dUDP + H+ + UMP in the cytosol. MAR05352_EXP_2 (EC 2.7.1.48), encoded by UCK2.
- dUTP + uridine -> dUDP + H+ + UMP in the cytosol. MAR05352_EXP_3 (EC 2.7.1.48), encoded by UCKL1.
- ribose-1-phosphate + uracil -> Pi + uridine in the cytosol. uridine:phosphate alpha-D-ribosyltransferase (reversible) (EC 2.4.2.3), encoded by UPP1.
- guanine + ribose-1-phosphate -> guanosine + Pi in the cytosol. guanosine:phosphate alpha-D-ribosyltransferase (reversible) (EC 2.4.2.15, 2.4.2.1), encoded by PNP.
- guanosine + Pi -> guanine + ribose-1-phosphate in the cytosol. guanosine:phosphate alpha-D-ribosyltransferase (EC 2.4.2.15, 2.4.2.1), encoded by PNP.
- guanine + PRPP -> GMP + PPi in the cytosol. GMP:diphosphate 5-phospho-alpha-D-ribosyltransferase (reversible) (EC 2.4.2.8), encoded by HPRT1.
- GMP + H+ + NADPH -> IMP + NADP+ + NH3 in the cytosol. inosine-5'-phosphate:NADP+ oxidoreductase (aminating) (EC 1.7.1.7), encoded by GMPR.
- GMP + H2O -> guanosine + Pi in the cytosol. guanosine 5'-monophosphate phosphohydrolase (EC 3.1.3.5), encoded by ACP3.
- guanosine + H2O -> NH3 + xanthosine in the cytosol. Guanosine aminohydrolase (EC 3.5.4.15), no gene assigned.
- GMP + H2O -> guanosine + Pi in the cytosol. guanosine 5'-monophosphate phosphohydrolase (EC 3.1.3.5), encoded by NT5M.
- GMP + H2O -> guanosine + Pi in the cytosol. guanosine 5'-monophosphate phosphohydrolase (EC 3.1.3.5), encoded by NT5C2.
- GMP + H2O -> guanosine + Pi in the cytosol. guanosine 5'-monophosphate phosphohydrolase (EC 3.1.3.5), encoded by NT5C1A.
- GMP + H2O -> guanosine + Pi in the cytosol. guanosine 5'-monophosphate phosphohydrolase (EC 3.1.3.5), encoded by NT5C3A.
- GMP + H2O -> guanosine + Pi in the cytosol. guanosine 5'-monophosphate phosphohydrolase (EC 3.1.3.5), encoded by NT5C.
- GMP + H2O -> guanosine + Pi in the cytosol. guanosine 5'-monophosphate phosphohydrolase (EC 3.1.3.5), encoded by NT5E.
- GMP + H2O -> guanosine + Pi in the cytosol. guanosine 5'-monophosphate phosphohydrolase (EC 3.1.3.5), encoded by NT5C3B.
- GMP + H2O -> guanosine + Pi in the cytosol. guanosine 5'-monophosphate phosphohydrolase (EC 3.1.3.5), encoded by RBAK.
- GMP + H2O -> guanosine + Pi in the cytosol. guanosine 5'-monophosphate phosphohydrolase (EC 3.1.3.5), encoded by NT5C1B.
- GMP + PPi -> guanine + PRPP in the cytosol. GMP:diphosphate 5-phospho-alpha-D-ribosyltransferase (EC 2.4.2.8), encoded by HPRT1.
- guanine + H2O -> NH3 + xanthine in the cytosol. Guanine aminohydrolase (EC 3.5.4.3), encoded by GDA.
- PRPP + xanthine -> PPi + xanthosine-5-phosphate in the cytosol. XMP:pyrophosphate phosphoribosyltransferase (EC 2.4.2.22), encoded by HPRT1.
- H2O + xanthosine-5-phosphate -> Pi + xanthosine in the cytosol. xanthosine 5'-phosphate phosphohydrolase (EC 3.1.3.5), encoded by ACP3.
- H2O + xanthosine-5-phosphate -> Pi + xanthosine in the cytosol. xanthosine 5'-phosphate phosphohydrolase (EC 3.1.3.5), encoded by NT5M.
- H2O + xanthosine-5-phosphate -> Pi + xanthosine in the cytosol. xanthosine 5'-phosphate phosphohydrolase (EC 3.1.3.5), encoded by NT5C2.
- H2O + xanthosine-5-phosphate -> Pi + xanthosine in the cytosol. xanthosine 5'-phosphate phosphohydrolase (EC 3.1.3.5), encoded by NT5C1A.
- H2O + xanthosine-5-phosphate -> Pi + xanthosine in the cytosol. xanthosine 5'-phosphate phosphohydrolase (EC 3.1.3.5), encoded by NT5C3A.
- H2O + xanthosine-5-phosphate -> Pi + xanthosine in the cytosol. xanthosine 5'-phosphate phosphohydrolase (EC 3.1.3.5), encoded by NT5C.
- H2O + xanthosine-5-phosphate -> Pi + xanthosine in the cytosol. xanthosine 5'-phosphate phosphohydrolase (EC 3.1.3.5), encoded by NT5E.
- H2O + xanthosine-5-phosphate -> Pi + xanthosine in the cytosol. xanthosine 5'-phosphate phosphohydrolase (EC 3.1.3.5), encoded by NT5C3B.
- H2O + xanthosine-5-phosphate -> Pi + xanthosine in the cytosol. xanthosine 5'-phosphate phosphohydrolase (EC 3.1.3.5), encoded by RBAK.
- H2O + xanthosine-5-phosphate -> Pi + xanthosine in the cytosol. xanthosine 5'-phosphate phosphohydrolase (EC 3.1.3.5), encoded by NT5C1B.
- orotate + PRPP -> orotidine-5-phosphate + PPi in the cytosol. Orotidine-5'-phosphate:diphosphate phospho-alpha-D-ribosyl-transferase (reversible) (EC 2.4.2.10), encoded by UMPS.
- H+ + orotidine-5-phosphate -> CO2 + UMP in the cytosol. orotidine-5'-phosphate carboxy-lyase (UMP-forming) (EC 4.1.1.23), encoded by UMPS.
- orotidine-5-phosphate + PPi -> orotate + PRPP in the cytosol. Orotidine-5'-phosphate:diphosphate phospho-alpha-D-ribosyl-transferase (EC 2.4.2.10), encoded by UMPS.
- H+ + nicotinamide + ribose-1-phosphate -> nicotinamide ribonucleoside + Pi in the cytosol. MAR08791 (EC 2.4.2.1), encoded by PNP.
- ATP + nicotinamide ribonucleoside -> ADP + H+ + nicotinamide D-ribonucleotide in the cytosol. MAR04265_EXP_1 (EC 2.7.1.22), encoded by NMRK2.
- nicotinamide D-ribonucleotide + PPi -> H+ + nicotinamide + PRPP in the cytosol. nicotinamide-D-ribonucleotide:diphosphate phospho-alpha-D-ribosyltransferase (EC 2.4.2.12), encoded by NAMPT.
- nicotinamide + SAM -> 1-methylnicotinamide + SAH in the cytosol. S-Adenosyl-L-methionine:nicotinamide N-methyltransferase (EC 2.1.1.1), encoded by NNMT.
- H2O + nicotinamide D-ribonucleotide -> nicotinamide ribonucleoside + Pi in the cytosol. MAR04264_EXP_1 (EC 3.1.3.5), encoded by ACP3.
- ATP + nicotinamide ribonucleoside -> ADP + H+ + nicotinamide D-ribonucleotide in the cytosol. MAR04265_EXP_2 (EC 2.7.1.22), encoded by NMRK1.
- H2O + nicotinamide D-ribonucleotide -> nicotinamide ribonucleoside + Pi in the cytosol. MAR04264_EXP_2 (EC 3.1.3.5), encoded by NT5C2.
- nicotinamide ribonucleoside + Pi -> H+ + nicotinamide + ribose-1-phosphate in the cytosol. (reversible) (EC 2.4.2.1), encoded by PNP.
- H2O + nicotinamide D-ribonucleotide -> nicotinamide ribonucleoside + Pi in the cytosol. MAR04264_EXP_3 (EC 3.1.3.5), encoded by NT5C1A.
- H2O + nicotinamide D-ribonucleotide -> nicotinamide ribonucleoside + Pi in the cytosol. MAR04264_EXP_4 (EC 3.1.3.5), encoded by NT5C3A.
- H2O + nicotinamide D-ribonucleotide -> nicotinamide ribonucleoside + Pi in the cytosol. MAR04264_EXP_5 (EC 3.1.3.5), encoded by NT5C.
- H2O + nicotinamide D-ribonucleotide -> nicotinamide ribonucleoside + Pi in the cytosol. MAR04264_EXP_6 (EC 3.1.3.5), encoded by NT5E.
- H2O + nicotinamide D-ribonucleotide -> nicotinamide ribonucleoside + Pi in the cytosol. MAR04264_EXP_7 (EC 3.1.3.5), encoded by NT5C3B.
- H2O + nicotinamide D-ribonucleotide -> nicotinamide ribonucleoside + Pi in the cytosol. MAR04264_EXP_8 (EC 3.1.3.5), encoded by NT5C1B.
- H2O + nicotinamide D-ribonucleotide -> nicotinamide ribonucleoside + Pi in the cytosol. MAR04264_EXP_9 (EC 3.1.3.5), encoded by NT5M.
- H2O + hypoxanthine + O2 -> H2O2 + xanthine in the cytosol. Hypoxanthine:oxygen oxidoreductase (EC 1.17.3.2), encoded by XDH.
- H+ + NADH + uracil -> 5,6-Dihydrouracil + NAD+ in the cytosol. 5,6-dihydrouracil:NAD+ oxidoreductase (reversible) (EC 1.3.1.1), no gene assigned.
- 5,6-Dihydrouracil + NAD+ -> H+ + NADH + uracil in the cytosol. 5,6-dihydrouracil:NAD+ oxidoreductase (EC 1.3.1.1), no gene assigned.
- H+ + NADPH + uracil -> 5,6-Dihydrouracil + NADP+ in the cytosol. 5,6-Dihydrouracil:NADP+ oxidoreductase (reversible) (EC 1.3.1.2), encoded by DPYD.
- 5,6-Dihydrouracil + NADP+ -> H+ + NADPH + uracil in the cytosol. 5,6-Dihydrouracil:NADP+ oxidoreductase (EC 1.3.1.2), encoded by DPYD.
- 5,6-Dihydrouracil + H2O -> 3-ureidopropionate + H+ in the cytosol. 5,6-Dihydrouracil amidohydrolase (EC 3.5.2.2), encoded by DPYSL2.
- 3-ureidopropionate + H+ + H2O -> beta-alanine + CO2 + NH3 in the cytosol. 3-ureidopropanoate amidohydrolase (EC 3.5.1.6), encoded by UPB1.
- 5,6-Dihydrouracil + H2O -> 3-ureidopropionate + H+ in the cytosol. 5,6-Dihydrouracil amidohydrolase (EC 3.5.2.2), encoded by DPYS.
- PI pool + UDP-N-acetylglucosamine -> H+ + N-acetyl-D-glucosaminylphosphatidylinositol + UDP in the cytosol. MAR08379_EXP_1 (EC 2.4.1.198), encoded by PIGQ and PIGH and PIGC and PIGA.
- H2O + N-acetyl-D-glucosaminylphosphatidylinositol -> 6-(alpha-D-glucosaminyl)-1-phosphatidyl-1D-myo-inositol + acetate in the cytosol. MAR08380 (EC 3.5.1.89), encoded by PIGL.
- 6-(alpha-D-glucosaminyl)-1-phosphatidyl-1D-myo-inositol + palmitoyl-CoA -> CoA + glucosaminyl-acylphosphatidylinositol in the cytosol. MAR08381 (EC 2.3.-.-), encoded by PIGW.
- PI pool + UDP-N-acetylglucosamine -> H+ + N-acetyl-D-glucosaminylphosphatidylinositol + UDP in the cytosol. MAR08379_EXP_2 (EC 2.4.1.198), encoded by HERC3.
- PI pool + UDP-N-acetylglucosamine -> H+ + N-acetyl-D-glucosaminylphosphatidylinositol + UDP in the cytosol. MAR08379_EXP_3 (EC 2.4.1.198), encoded by PYURF.
- PI pool + UDP-N-acetylglucosamine -> H+ + N-acetyl-D-glucosaminylphosphatidylinositol + UDP in the cytosol. MAR08379_EXP_4 (EC 2.4.1.198), encoded by PIGP.
- PI pool + UDP-N-acetylglucosamine -> H+ + N-acetyl-D-glucosaminylphosphatidylinositol + UDP in the cytosol. MAR08379_EXP_5 (EC 2.4.1.198), encoded by PIGY.
- ATP + glutamine + H2O + UTP -> ADP + CTP + glutamate + 2 H+ + Pi in the cytosol. UTP:L-glutamine amido-ligase (ADP-forming) (EC 6.3.4.2), encoded by CTPS2.
- 3-sulfopyruvate + glutamate -> AKG + L-cysteate in the cytosol. L-cysteate:2-oxoglutarate aminotransferase (EC 2.6.1.1, 2.6.1.3), encoded by GOT1.
- AKG + O2 + proline -> CO2 + succinate + trans-4-hydroxy-L-proline in the cytosol. L-Proline,2-oxoglutarate:oxygen oxidoreductase (4-hydroxylating) (EC 1.14.11.2), encoded by P4HA2.
- ATP + CoA + succinate -> AMP + PPi + succinyl-CoA in the cytosol. Activation of Succinate, no gene assigned.
- L-carnitine + succinyl-CoA -> CoA + Succinyl Carnitine in the cytosol. Succ->C4Dcc, encoded by CPT1A.
- CoA + Succinyl Carnitine -> L-carnitine + succinyl-CoA in the cytosol. Succ->C4Dcc (reversible), encoded by CPT1A.
- L-carnitine + propanoyl-CoA -> CoA + O-propanoylcarnitine in the cytosol. (reversible) (EC 2.3.1.21), encoded by CPT1C.
- CoA + O-propanoylcarnitine -> L-carnitine + propanoyl-CoA in the cytosol. MAR02594_EXP_2 (EC 2.3.1.21), encoded by CPT1C.
- L-carnitine + propanoyl-CoA -> CoA + O-propanoylcarnitine in the cytosol. (reversible) (EC 2.3.1.21), encoded by CPT1B.
- CoA + O-propanoylcarnitine -> L-carnitine + propanoyl-CoA in the cytosol. MAR02594_EXP_3 (EC 2.3.1.21), encoded by CPT1B.
- L-carnitine + malonyl-CoA -> CoA + malonyl-carnitin in the cytosol. palmitoyl-CoA:L-carnitine O-palmitoyltransferase (reversible) (EC 2.3.1.21), encoded by CPT1A.
- CoA + malonyl-carnitin -> L-carnitine + malonyl-CoA in the cytosol. palmitoyl-CoA:L-carnitine O-palmitoyltransferase (EC 2.3.1.21), encoded by CPT1A.
- L-carnitine + malonyl-CoA -> CoA + malonyl-carnitin in the cytosol. palmitoyl-CoA:L-carnitine O-palmitoyltransferase (reversible) (EC 2.3.1.21), encoded by CPT1C.
- CoA + malonyl-carnitin -> L-carnitine + malonyl-CoA in the cytosol. palmitoyl-CoA:L-carnitine O-palmitoyltransferase (EC 2.3.1.21), encoded by CPT1C.
- L-carnitine + malonyl-CoA -> CoA + malonyl-carnitin in the cytosol. palmitoyl-CoA:L-carnitine O-palmitoyltransferase (reversible) (EC 2.3.1.21), encoded by CPT1B.
- CoA + malonyl-carnitin -> L-carnitine + malonyl-CoA in the cytosol. palmitoyl-CoA:L-carnitine O-palmitoyltransferase (EC 2.3.1.21), encoded by CPT1B.
- lauroyl-CoA + L-carnitine -> CoA + dodecanoylcarnitine in the cytosol. (reversible) (EC 2.3.1.21), encoded by CPT1A.
- CoA + dodecanoylcarnitine -> lauroyl-CoA + L-carnitine in the cytosol. MAR02602_EXP_1 (EC 2.3.1.21), encoded by CPT1A.
- H2O + lauroyl-CoA -> CoA + H+ + lauric acid in the cytosol. MAR00189_EXP_2 (EC 3.1.2.2), encoded by ACOT2.
- H2O + lauroyl-CoA -> CoA + H+ + lauric acid in the cytosol. MAR00189_EXP_3 (EC 3.1.2.2), encoded by BAAT.
- H2O + lauroyl-CoA -> CoA + H+ + lauric acid in the cytosol. MAR00189_EXP_4 (EC 3.1.2.2), encoded by ACOT4.
- H2O + lauroyl-CoA -> CoA + H+ + lauric acid in the cytosol. MAR00189_EXP_5 (EC 3.1.2.2), encoded by ACOT1.
- H2O + lauroyl-CoA -> CoA + H+ + lauric acid in the cytosol. MAR00189_EXP_6 (EC 3.1.2.2), encoded by ACOT6.
- 3 H+ + lauroyl-CoA + malonyl-CoA + 2 NADPH -> CO2 + CoA + H2O + myristoyl-CoA + 2 NADP+ in the cytosol. Fatty-Acyl Coenzyme A Synthase (N-C14:0CoA) (EC 2.3.1.86), no gene assigned.
- AMP + myristoyl-CoA + PPi -> ATP + CoA + myristic acid in the cytosol. MAR00196_EXP_1 (EC 6.2.1.3), encoded by ACSL4.
- ATP + CoA + myristic acid -> AMP + myristoyl-CoA + PPi in the cytosol. (reversible) (EC 6.2.1.3), encoded by ACSL4.
- AMP + myristoyl-CoA + PPi -> ATP + CoA + myristic acid in the cytosol. MAR00196_EXP_2 (EC 6.2.1.3), encoded by ACSBG1.
- ATP + CoA + myristic acid -> AMP + myristoyl-CoA + PPi in the cytosol. (reversible) (EC 6.2.1.3), encoded by ACSBG1.
- AMP + myristoyl-CoA + PPi -> ATP + CoA + myristic acid in the cytosol. MAR00196_EXP_3 (EC 6.2.1.3), encoded by ACSL3.
- ATP + CoA + myristic acid -> AMP + myristoyl-CoA + PPi in the cytosol. (reversible) (EC 6.2.1.3), encoded by ACSL3.
- AMP + myristoyl-CoA + PPi -> ATP + CoA + myristic acid in the cytosol. MAR00196_EXP_4 (EC 6.2.1.3), encoded by ACSBG2.
- ATP + CoA + myristic acid -> AMP + myristoyl-CoA + PPi in the cytosol. (reversible) (EC 6.2.1.3), encoded by ACSBG2.
- AMP + myristoyl-CoA + PPi -> ATP + CoA + myristic acid in the cytosol. MAR00196_EXP_5 (EC 6.2.1.3), encoded by SLC27A2.
- ATP + CoA + myristic acid -> AMP + myristoyl-CoA + PPi in the cytosol. (reversible) (EC 6.2.1.3), encoded by SLC27A2.
- AMP + myristoyl-CoA + PPi -> ATP + CoA + myristic acid in the cytosol. MAR00196_EXP_6 (EC 6.2.1.3), encoded by ACSL1.
- ATP + CoA + myristic acid -> AMP + myristoyl-CoA + PPi in the cytosol. (reversible) (EC 6.2.1.3), encoded by ACSL1.
- AMP + myristoyl-CoA + PPi -> ATP + CoA + myristic acid in the cytosol. MAR00196_EXP_7 (EC 6.2.1.3), encoded by ACSL6.
- ATP + CoA + myristic acid -> AMP + myristoyl-CoA + PPi in the cytosol. (reversible) (EC 6.2.1.3), encoded by ACSL6.
- AMP + myristoyl-CoA + PPi -> ATP + CoA + myristic acid in the cytosol. MAR00196_EXP_8 (EC 6.2.1.3), encoded by ACSL5.
- ATP + CoA + myristic acid -> AMP + myristoyl-CoA + PPi in the cytosol. (reversible) (EC 6.2.1.3), encoded by ACSL5.
- H2O + myristoyl-CoA -> CoA + H+ + myristic acid in the cytosol. MAR00197_EXP_1 (EC 3.1.2.2), encoded by ACOT7.
- H+ + myristic acid + NADPH + O2 -> 14-hydroxytetradecanoic acid + H2O + NADP+ in the cytosol. MAR08037_EXP_1 (EC 1.14.15.3), encoded by CYP4A22.
- H+ + myristic acid + NADPH + O2 -> 14-hydroxytetradecanoic acid + H2O + NADP+ in the cytosol. MAR08037_EXP_2 (EC 1.14.15.3), encoded by CYP4A11.
- H2O + myristoyl-CoA -> CoA + H+ + myristic acid in the cytosol. MAR00197_EXP_2 (EC 3.1.2.2), encoded by ACOT2.
- H2O + myristoyl-CoA -> CoA + H+ + myristic acid in the cytosol. MAR00197_EXP_3 (EC 3.1.2.2), encoded by BAAT.
- H2O + myristoyl-CoA -> CoA + H+ + myristic acid in the cytosol. MAR00197_EXP_4 (EC 3.1.2.2), encoded by ACOT4.
- H2O + myristoyl-CoA -> CoA + H+ + myristic acid in the cytosol. MAR00197_EXP_5 (EC 3.1.2.2), encoded by ACOT1.
- H2O + myristoyl-CoA -> CoA + H+ + myristic acid in the cytosol. MAR00197_EXP_6 (EC 3.1.2.2), encoded by ACOT6.
- 3 H+ + malonyl-CoA + myristoyl-CoA + 2 NADPH -> CO2 + CoA + H2O + 2 NADP+ + palmitoyl-CoA in the cytosol. Fatty-Acyl Coenzyme A Synthase (N-C16:0CoA) (EC 2.3.1.86), no gene assigned.
- AMP + palmitoyl-CoA + PPi -> ATP + CoA + palmitate in the cytosol. Palmitate:CoA ligase (AMP-forming) (EC 6.2.1.3), encoded by ACSL4.
- ATP + CoA + palmitate -> AMP + palmitoyl-CoA + PPi in the cytosol. Palmitate:CoA ligase (AMP-forming) (reversible) (EC 6.2.1.3), encoded by ACSBG1.
- AMP + palmitoyl-CoA + PPi -> ATP + CoA + palmitate in the cytosol. Palmitate:CoA ligase (AMP-forming) (EC 6.2.1.3), encoded by ACSBG1.
- ATP + CoA + palmitate -> AMP + palmitoyl-CoA + PPi in the cytosol. Palmitate:CoA ligase (AMP-forming) (reversible) (EC 6.2.1.3), encoded by ACSL3.
- AMP + palmitoyl-CoA + PPi -> ATP + CoA + palmitate in the cytosol. Palmitate:CoA ligase (AMP-forming) (EC 6.2.1.3), encoded by ACSL3.
- ATP + CoA + palmitate -> AMP + palmitoyl-CoA + PPi in the cytosol. Palmitate:CoA ligase (AMP-forming) (reversible) (EC 6.2.1.3), encoded by ACSBG2.
- AMP + palmitoyl-CoA + PPi -> ATP + CoA + palmitate in the cytosol. Palmitate:CoA ligase (AMP-forming) (EC 6.2.1.3), encoded by ACSBG2.
- ATP + CoA + palmitate -> AMP + palmitoyl-CoA + PPi in the cytosol. Palmitate:CoA ligase (AMP-forming) (reversible) (EC 6.2.1.3), encoded by SLC27A2.
- AMP + palmitoyl-CoA + PPi -> ATP + CoA + palmitate in the cytosol. Palmitate:CoA ligase (AMP-forming) (EC 6.2.1.3), encoded by SLC27A2.
- ATP + CoA + palmitate -> AMP + palmitoyl-CoA + PPi in the cytosol. Palmitate:CoA ligase (AMP-forming) (reversible) (EC 6.2.1.3), encoded by ACSL1.